Pseudomonas_fluorescens_SBW25_SEED_model (auz107/DS_Lab): Lipopolysaccharide biosynthesis
Organism: Pseudomonas fluorescens
13 reactions and 12 genes.
The model file names no subsystems; reactions are grouped by the subsystem or pathway that their identifiers have in BiGG, VMH, KEGG or MetaCyc, so a group may be only a fragment of its pathway.

- UDP-N-acetylglucosamine + HMA → UDP-3-O-(beta-hydroxymyristoyl)-N-acetylglucosamine + ACP in the cytosol_0. 3 Hydroxytetradecanoly acyl carrier protein UDP N acetyl (EC 2.3.1.129), encoded by kb|g.392.peg.592.
- UDP-3-O-(beta-hydroxymyristoyl)-N-acetylglucosamine + H2O ⇌ UDP-3-O-(beta-hydroxymyristoyl)-D-glucosamine + Acetate in the cytosol_0. UDP-3-O-acetylglucosamine deacetylase (EC 3.5.1.-), encoded by kb|g.392.peg.22.
- UDP-3-O-(beta-hydroxymyristoyl)-D-glucosamine + HMA → ACP + H+ + UDP-2,3-bis(3-hydroxytetradecanoyl)glucosamine in the cytosol_0. UDP-3-O-(3-hydroxymyristoyl)glucosamine acyltransferase (EC 2.3.1.-), encoded by kb|g.392.peg.766.
- UDP-2,3-bis(3-hydroxytetradecanoyl)glucosamine + Lipid X ⇌ Lipid A disaccharide + UDP in the cytosol_0. UDP-2,3-bis(3-hydroxytetradecanoyl)-beta-D-glucosamine:2,3-bis-(3- (EC 2.4.1.182), encoded by kb|g.392.peg.709.
- Lipid A disaccharide + ATP ⇌ Lipid IV(A) + ADP in the cytosol_0. ATP:2,3,2',3'-tetrakis(3-hydroxytetradecanoyl)-D-glucosaminyl-beta- (EC 2.7.1.130), encoded by kb|g.392.peg.3344.
- Phosphoenolpyruvate + H2O + D-Arabinose5-phosphate → 3-Deoxy-D-manno-octulosonate8-phosphate + H+ + Phosphate in the cytosol_0. 2-Dehydro-3-deoxy-D-octonate-8-phosphate (EC 2.5.1.55), encoded by kb|g.392.peg.264.
- 3-Deoxy-D-manno-octulosonate8-phosphate + H2O → KDO + H+ + Phosphate in the cytosol_0. 3-Deoxy-D-manno-octulosonate-8-phosphate 8-phosphohydrolase (EC 3.1.3.45), encoded by kb|g.392.peg.114.
- KDO + CTP → CMP-KDO + PPi in the cytosol_0. CTP:3-deoxy-D-manno-octulosonate cytidylyltransferase (EC 2.7.7.38), encoded by kb|g.392.peg.3135.
- Dodecanoyl-ACP + kdo2-lipid iva → ACP + Lauroyl-KDO2-lipid IV(A) in the cytosol_0. Endotoxin Synthesis (lauroyl transferase) (EC 2.3.1.-), encoded by kb|g.392.peg.3712.
- Sedoheptulose7-phosphate ⇌ D-Glycero-D-manno-heptose7-phosphate in the cytosol_0. sedoheptulose 7-phosphate isomerase (EC 5.3.1.28), encoded by kb|g.392.peg.698.
- D-Glycero-D-manno-heptose7-phosphate + ATP ⇌ ADP + D-Glycero-D-manno-heptose1-7-bisphosphate in the cytosol_0. D-glycero-D-manno-heptose 7-phosphate kinase (EC 2.7.1.167), encoded by kb|g.392.peg.5281.
- H2O + D-Glycero-D-manno-heptose1-7-bisphosphate → D-Glycero-D-manno-heptose1-phosphate + H+ + Phosphate in the cytosol_0. D-glycero-D-manno-heptose 1,7-bisphosphate phosphatase (EC 3.1.-.-), encoded by kb|g.392.peg.1605.
- D-Glycero-D-manno-heptose1-phosphate + ATP ⇌ ADP-D-glycero-D-manno-heptose + PPi in the cytosol_0. D-glycero-D-manno-hepose 1-phosphate adenyltransferase (EC 2.7.-.-), encoded by kb|g.392.peg.5281.

Genes: kb|g.392.peg.592, kb|g.392.peg.264, kb|g.392.peg.114, kb|g.392.peg.5281, kb|g.392.peg.709, kb|g.392.peg.3712, kb|g.392.peg.1605, kb|g.392.peg.3135, kb|g.392.peg.22, kb|g.392.peg.3344, kb|g.392.peg.698, kb|g.392.peg.766